A_ferroxidans_model (morganerobert/MEMOTE-scores-Microbacterium-sp.CGR1-Acidithiobacillus-ferroxidans): Transport
Organism: an organism or community that the file does not name
35 reactions.
The model file names no subsystems; reactions are grouped by the subsystem or pathway that their identifiers have in BiGG, VMH, KEGG or MetaCyc, so a group may be only a fragment of its pathway.

reaction | equation | compartment | EC | gene rule | PMID
ATP synthase (five protons for one ATP) (periplasm) | 5 H+ [periplasm] + Orthophosphate [cytoplasm] + ADP [cytoplasm] → 4 H+ [cytoplasm] + H2O [cytoplasm] + ATP [cytoplasm] | several | - | - | -
NRAMP dual Mn(II)/Fe(II) MntH-like transporter | H+ [periplasm] + Fe2 [periplasm] → H+ [cytoplasm] + Fe2 [cytoplasm] | several | - | - | -
polyphosphate storage | Polyphosphate [cytoplasm] ⇌ Polyphosphate [periplasm] | several | - | - | -
polyphosphate storage | Polyphosphate [periplasm] ⇌ Polyphosphate [extracellular] | several | - | - | -
BIOMASStpp | BIOMASS [cytoplasm] ⇌ BIOMASS [periplasm] | several | - | - | -
BIOMASStex | BIOMASS [periplasm] ⇌ BIOMASS [extracellular] | several | - | - | -
Na+/Ca+2 symporter (periplasm) | Ca [periplasm] → Ca [cytoplasm] + Na [periplasm] | several | - | - | -
na transport in via proton symport | H+ [periplasm] + Na [periplasm] → H+ [cytoplasm] + Na [cytoplasm] | several | - | - | -
EPS transport (citoplasm) | EPS-AFE [cytoplasm] → EPS-AFE [periplasm] | several | - | - | -
EPS transport | EPS-AFE [periplasm] ⇌ EPS-AFE [extracellular] | several | - | - | -
hco3 transport (citoplasm) | H2CO3 [periplasm] ⇌ H+ [cytoplasm] + HCO3 [cytoplasm] | several | - | - | -
voltage-gated potassium channel | K [periplasm] → K [cytoplasm] | several | - | - | -
4hba transport (citoplasm) | 4-Hydroxybenzyl_alcohol [cytoplasm] ⇌ 4-Hydroxybenzyl_alcohol [periplasm] | several | - | - | -
pi transport | Orthophosphate [periplasm] ⇌ Orthophosphate [extracellular] | several | - | - | -
h transport (citoplasm) | H+ [cytoplasm] ⇌ H+ [periplasm] | several | - | - | -
cytochrome c oxidase, aa3-type | 2 H+ [cytoplasm] + 0.5 O2 [cytoplasm] + cyc1_red [periplasm] → H2O [cytoplasm] + cyc1 [periplasm] | several | - | - | -
Amt1 ammonium Amt transporter | NH4 [cytoplasm] ⇌ NH4 [periplasm] | several | - | - | -
cytochrome c/rusticyanin complex | Rusticyanin [periplasm] + 2 Fe2 [extracellular] → Rusticyanin_red [periplasm] + 2 Fe3 [extracellular] | several | - | - | -
fe3 ton transporter | Fe3 [extracellular] → Fe3 [periplasm] | several | - | - | -
Fe(III) ABC inner membrane transporter | H2O [cytoplasm] + ATP [cytoplasm] + Fe3 [periplasm] → H+ [cytoplasm] + Orthophosphate [cytoplasm] + ADP [cytoplasm] + Fe3 [cytoplasm] | several | - | - | -
sulfate ABC transporter | Sulfate [periplasm] + H2O [cytoplasm] + ATP [cytoplasm] → H+ [cytoplasm] + Orthophosphate [cytoplasm] + ADP [cytoplasm] + Sulfate [cytoplasm] | several | - | - | -
sulfate ABC transporter | H2O [cytoplasm] + ATP [cytoplasm] + SulfateAA [periplasm] → H+ [cytoplasm] + Orthophosphate [cytoplasm] + ADP [cytoplasm] + Sulfate [cytoplasm] | several | - | - | -
Phosphonate ABC transporter | H2O [cytoplasm] + ATP [cytoplasm] + Phosphonate [periplasm] → H+ [cytoplasm] + Orthophosphate [cytoplasm] + ADP [cytoplasm] + Phosphonate [cytoplasm] | several | - | - | -
Phosphate ABC transporter | H2O [cytoplasm] + ATP [cytoplasm] + Orthophosphate [periplasm] → H+ [cytoplasm] + 2 Orthophosphate [cytoplasm] + ADP [cytoplasm] | several | - | - | -
sulfate permease | Sulfate [periplasm] → Sulfate [cytoplasm] | several | - | - | -
sulfate transport inner membrane | SulfateAA [periplasm] ⇌ so4aa [extracellular] | several | - | - | -
CYTRED | 0.5 H+ [cytoplasm] + CoQH2 [cytoplasm] + ETP cycA 2 [periplasm] → 0.5 H+ [periplasm] + CoQ [cytoplasm] + ETP cycA 2 red [periplasm] | several | - | - | -
cytochrome c oxidase, aa3-type | 1.3 H+ [cytoplasm] + 0.5 O2 [cytoplasm] + ETP cycA 2 red [periplasm] → 1.3 H+ [periplasm] + H2O [cytoplasm] + ETP cycA 2 [periplasm] | several | - | - | -
cytochrome oxidase bc1 (5 protons) (periplasm) | 5 H+ [periplasm] + CoQ [cytoplasm] + cycA1_red [periplasm] → 5 H+ [cytoplasm] + CoQH2 [cytoplasm] + cycA1 [periplasm] | several | - | - | -
NADH dehydrogenase (ubiquinone-8 & 5 protons) (periplasm) | 5 H+ [periplasm] + NAD [cytoplasm] + CoQH2 [cytoplasm] → 6 H+ [cytoplasm] + NADH [cytoplasm] + CoQ [cytoplasm] | several | - | - | -
hydrogenase III | 2 H+ [cytoplasm] + CoQ [cytoplasm] + H2 [cytoplasm] → 2 H+ [periplasm] + CoQH2 [cytoplasm] | several | - | - | -
sulfide quinone reductase | CoQ [cytoplasm] + H2S [periplasm] ⇌ Sulfur [periplasm] + CoQH2 [cytoplasm] | several | - | - | -
s transport | Sulfur [periplasm] ⇌ Sulfur [extracellular] | several | - | - | -
thiosulfate-quinone oxireductase complex | 2 Thiosulfate [periplasm] + 2 H+ [cytoplasm] + CoQ [cytoplasm] → Tetrathionate [periplasm] + CoQH2 [cytoplasm] | several | - | - | -
ttton transport | Tetrathionate [periplasm] ⇌ Tetrathionate [extracellular] | several | - | - | -